One subsystem of 1496.3075.PATRIC.KEGGprot.bhi (csbl/cdifficile_diet_interactions), a genome-scale metabolic model of an organism or community that the file does not name: 3 reactions and 6 genes.
The model file names no subsystems; reactions are grouped by the subsystem or pathway that their identifiers have in BiGG, VMH, KEGG or MetaCyc, so a group may be only a fragment of its pathway.
Identifiers like psyt:DSAG12_01122 are KEGG genes, often of other species, which seem to stand in for this genome's matching genes.

1. Acyl-Coa Oxidase, EC 1.3.3.6
   Myristoyl-CoA + O2 => (2E)-Tetradecenoyl-CoA + H2O2  (cytosol)
   Genes: psyt:DSAG12_01122

2. Acyl-Coa Oxidase, EC 1.3.3.6
   O2 + Palmitoyl-CoA => (2E)-Hexadecenoyl-CoA + H2O2  (cytosol)
   Genes: psyt:DSAG12_01122

3. Acyl-Coa Oxidase, EC 1.3.3.6
   Hexanoyl-CoA + O2 => (2E)-Hexenoyl-CoA + H2O2  (cytosol)
   Genes: psyt:DSAG12_01122 or cdf:CD630_10540 or nth:Nther_1881 or fnu:FN1424 or ctc:CTC_01387 or acac:EYQ97_00785

Genes: psyt:DSAG12_01122, cdf:CD630_10540, nth:Nther_1881, fnu:FN1424, ctc:CTC_01387, acac:EYQ97_00785

Subsystem: fatty acid beta-oxidation II (peroxisome)